AGORA2 Staphylococcus aureus M0212: Aminosugar metabolism
Organism: Staphylococcus aureus M0212
13 reactions and 16 genes.

- N-acetylneuraminate → N-acetyl-D-mannosamine + Pyruvate in the cytosol. N-Acetylneuraminate lyase (EC 4.1.3.3), encoded by UGE_RS05320.
- N-acetyl-D-mannosamine + ATP → N-acetyl-D-mannosamine 6-phosphate(2-) + ADP + proton in the cytosol. N-Acetyl-D-Mannosamine Kinase (EC 2.7.1.60), encoded by UGE_RS05325.
- N-acetyl-D-mannosamine 6-phosphate(2-) ⇌ N-acetyl-D-glucosamine 6-phosphate(2-) in the cytosol. N-acetylmannosamine 6-phosphate epimerase (EC 5.1.3.9), encoded by UGE_RS05335.
- N-acetyl-D-glucosamine 6-phosphate(2-) + Water → Acetate + D-Glucosamine 6-phosphate in the cytosol. N-Acetylglucosamine-6-Phosphate Deacetylase (EC 3.5.1.25), encoded by UGE_RS07175.
- D-Glucosamine 6-phosphate + Water → D-Fructose 6-phosphate + Ammonium in the cytosol. Glucosamine-6-Phosphate Deaminase (EC 3.5.99.6), encoded by UGE_RS06525.
- D-Fructose 6-phosphate + L-glutamine → D-Glucosamine 6-phosphate + L-glutamate in the cytosol. Glutamine-Fructose-6-Phosphate Transaminase (EC 2.6.1.16), encoded by 1158515.3.2096.peg.
- Water + UDP-N-acetyl-alpha-D-glucosamine(2-) ⇌ N-acetyl-D-mannosamine + proton + UDP in the cytosol. UDP-N-acetyl-D-glucosamine 2-epimerase (Hydrolysis) (EC 3.2.1.183, 5.1.3.14, 5.1.3.7), encoded by UGE_RS04540 or UGE_RS04585 or UGE_RS14400.
- N-Acetyl-D-glucosamine 1-phosphate + proton + UTP → Diphosphate + UDP-N-acetyl-alpha-D-glucosamine(2-) in the cytosol. UDP-N-Acetylglucosamine Diphosphorylase (EC 2.7.7.23), encoded by 1158515.3.420_5_4.peg.
- UDP-N-acetyl-alpha-D-glucosamine(2-) ⇌ UDP-N-acetyl-D-mannosamine in the cytosol. UDP-N-acetylglucosamine 2-epimerase (EC 5.1.3.14), encoded by UGE_RS04540 or UGE_RS04585 or UGE_RS14400.
- UDP-N-acetyl-D-mannosamine + Undecaprenyl diphospho N-acetyl-glucosamine ⇌ N-Acetyl-beta-D-mannosaminyl-1,4-N-acetyl-D- glucosaminyldiphosphoundecaprenol + proton + UDP in the cytosol. beta-1,4-N-acetylmannosaminyltransferase (EC 2.4.1.187), encoded by UGE_RS06850.
- Water + 2 Nicotinamide adenine dinucleotide + UDP-N-acetyl-D-mannosamine → 3 proton + 2 Nicotinamide adenine dinucleotide - reduced + UDP-N-acetyl-D-mannosaminouronate in the cytosol. UDP-N-acetyl-D-mannosamine oxidoreductase (EC 1.1.1.336), encoded by UGE_RS04580.
- UDP-N-acetyl-alpha-D-glucosamine(2-) ⇌ UDP-N-acetyl-D-galactosamine(2-) in the cytosol. UDP-N-Acetylglucosamine 4-Epimerase (EC 5.1.3.7), encoded by UGE_RS04575 or UGE_RS04400.
- Phosphoenolpyruvate + UDP-N-acetyl-alpha-D-glucosamine(2-) ⇌ hydrogenphosphate + UDP-N-acetyl-3-O-(1-carboxyvinyl)-D-glucosamine in the cytosol. UDP-N-acetylglucosamine 1-carboxyvinyltransferase (EC 2.5.1.7), encoded by UGE_RS14465 or UGE_RS14345.